Alanine and Aspartate Metabolism in an organism or community that the file does not name
Subsystem of ModelinRefCondition_utp_c (bgoli/cbmpy-dev), a genome-scale metabolic model of an organism or community that the file does not name. It holds 6 reactions.
The model file names no subsystems; reactions are grouped by the subsystem or pathway that their identifiers have in BiGG, VMH, KEGG or MetaCyc, so a group may be only a fragment of its pathway.

- L-Alanine ⇌ D-Alanine in the cytosol. alanine racemase (EC 5.1.1.1), no gene assigned.
- H+ + NADPH + 4-Phospho-L-aspartate → NADP+ + Phosphate + L-Aspartate 4-semialdehyde in the cytosol. aspartate-semialdehyde dehydrogenase, irreversible, no gene assigned.
- H2O + L-Asparagine → L-Aspartate + Ammonium in the cytosol. L-asparaginase (EC 3.5.1.1, 3.5.1.38, 3.5.5.4), no gene assigned.
- 2-Oxoglutarate + L-Aspartate ⇌ L-Glutamate + Oxaloacetate in the cytosol. aspartate transaminase (EC 2.6.1.1), no gene assigned.
- L-Aspartate + H2O + O2 → Ammonium + Oxaloacetate + Hydrogen peroxide in the cytosol. L-aspartate oxidase (EC 1.4.3.16, 1.4.3.2), no gene assigned.
- ATP + H2O + L-Glutamine + L-Aspartate → H+ + Diphosphate + L-Glutamate + AMP + L-Asparagine in the cytosol. asparagine synthase (glutamine-hydrolysing) (EC 6.3.5.4), no gene assigned.